S38_minglc_871_04-11-2021 (andreas-wagner-uzh/community-assembly-2022): Sulfur metabolism
Organism: an organism or community that the file does not name
3 reactions.
The model file names no subsystems; reactions are grouped by the subsystem or pathway that their identifiers have in BiGG, VMH, KEGG or MetaCyc, so a group may be only a fragment of its pathway.

reaction | equation | compartment | EC | gene rule | PMID
Sulfur:oxygen oxidoreductase | H2O + O2 + S <-> Sulfite | cytosol | - | - | -
L-Homocysteine hydrogen-sulfide-lyase (deaminating) | H2O + Homocysteine <-> NH3 + 2-Oxobutyrate + H2S | cytosol | - | - | -
Sulfite:oxygen oxidoreductase | H2O2 + Sulfate -> H2O + O2 + Sulfite | cytosol | - | - | -